Citric acid cycle in Bacteroides sp. 2_1_33B
Subsystem of AGORA 1.03 Bacteroides sp. 2_1_33B, a genome-scale metabolic model of Bacteroides sp. 2_1_33B. It holds 18 reactions and 19 genes.

reaction | equation | compartment | EC | gene rule | PMID
ACONT: Aconitase | Citrate ⇌ Isocitrate | cytosol | 4.2.1.3 | 469589.3.peg.465 | -
ACONTb: aconitase (half-reaction B, Isocitrate hydro-lyase) | cis-Aconitate + Water ⇌ Isocitrate | cytosol | 4.2.1.3 | 469589.3.peg.465 | -
ICDHy: Isocitrate Dehydrogenase (NADP) | Isocitrate + Nicotinamide adenine dinucleotide phosphate → 2-Oxoglutarate + carbon dioxide + Nicotinamide adenine dinucleotide phosphate - reduced | cytosol | - | 469589.3.peg.464 | -
OOR2r: 2-oxoglutarate synthase (rev) | carbon dioxide + Reduced ferredoxin + Succinyl-CoA ⇌ 2-Oxoglutarate + Coenzyme A + Oxidized ferredoxin + proton | cytosol | - | (469589.3.peg.3722 and 469589.3.peg.3723) or (469589.3.peg.89 and 469589.3.peg.90 and 469589.3.peg.92 and 469589.3.peg.93) | -
ACONTa: aconitase (half-reaction A, Citrate hydro-lyase) | Citrate ⇌ cis-Aconitate + Water | cytosol | 4.2.1.3 | 469589.3.peg.465 | -
OAASr: Oxaloacetate synthase, reversible | Citrate + Coenzyme A + proton ⇌ Acetyl-CoA + Water + Oxaloacetate | cytosol | - | 469589.3.peg.463 | -
MDH: Malate Dehydrogenase | (S)-malate(2-) + Nicotinamide adenine dinucleotide ⇌ proton + Nicotinamide adenine dinucleotide - reduced + Oxaloacetate | cytosol | 1.1.1.299, 1.1.1.37 | 469589.3.peg.765 or 469589.3.peg.958 | -
PPCKr: phosphoenolpyruvate carboxykinase | ATP + Oxaloacetate ⇌ ADP + carbon dioxide + Phosphoenolpyruvate | cytosol | - | 469589.3.peg.3724 | -
PC: pyruvate carboxylase | ATP + Bicarbonate + pyruvate → ADP + proton + Oxaloacetate + hydrogenphosphate | cytosol | 6.4.1.1 | 469589.3.peg.2326 or 469589.3.peg.815 | -
SUCD4: succinate dehyrdogenase | Flavin adenine dinucleotide reduced + Ubiquinone-8 ⇌ Flavin adenine dinucleotide oxidized + Ubiquinol-8 | cytosol | - | 469589.3.peg.2176 and 469589.3.peg.2177 | -
FRD2: fumarate reductase | Fumarate + Menaquinol 8 → Menaquinone 8 + Succinate | cytosol | - | 469589.3.peg.2176 and 469589.3.peg.2177 | -
SUCDimq: succinate dehydrogenase (irreversible) (menaquinone8) | Menaquinone 8 + Succinate → Fumarate + Menaquinol 8 | cytosol | - | 469589.3.peg.2175 and 469589.3.peg.2176 and 469589.3.peg.2177 | -
FRD3: fumarate reductase | 2-Demethylmenaquinol 8 + Fumarate → 2-Demethylmenaquinone 8 + Succinate | cytosol | 1.3.99.1 | 469589.3.peg.2176 and 469589.3.peg.2177 | -
SUCD1: succinate dehydrogenase | Flavin adenine dinucleotide oxidized + Succinate ⇌ Flavin adenine dinucleotide reduced + Fumarate | cytosol | 1.3.5.1 | 469589.3.peg.2176 and 469589.3.peg.2177 | -
FRD7: fumarate reductase | Fumarate + Ubiquinol-8 → Ubiquinone-8 + Succinate | cytosol | - | - | -
SUCDi: succinate dehydrogenase (irreversible) | Ubiquinone-8 + Succinate → Fumarate + Ubiquinol-8 | cytosol | - | 469589.3.peg.2176 and 469589.3.peg.2177 | -
FUM: Fumarase | Fumarate + Water ⇌ (S)-malate(2-) | cytosol | 4.2.1.2 | 469589.3.peg.3637 or 469589.3.peg.3763 | -
SUCOAS: succinyl-CoA synthetase (ADP-forming) | ATP + Coenzyme A + Succinate ⇌ ADP + hydrogenphosphate + Succinyl-CoA | cytosol | 6.2.1.5 | - | -